Pathway: Protein export - Blattabacterium sp. (Nauphoeta cinerea)
KEGG pathway blu03060
Organism: Blattabacterium sp. (Nauphoeta cinerea) (Prokaryotes > Bacteria > Bacteroidota > Blattabacterium)
The steps and any description are KEGG's general ones. This genome's genes are matched to them by orthology.
Class: Genetic Information Processing > Folding, sorting and degradation

The protein export is the active transport of proteins from the cytoplasm to the exterior of the cell, or to the periplasmic compartment in Gram-negative bacteria. The sec dependent pathway is the general protein export system that transports newly synthesized proteins into or across the cell membrane. The translocation channel is formed from a conserved trimeric membrane protein complex, called the Sec61/SecY complex. The twin-arginine translocation (Tat) pathway is another protein transport system that transports folded proteins in bacteria, archaea, and chloroplasts. Many Tat systems comprise three functionally different membrane proteins, TatA, TatB, and TatC, but TatA and TatE seem to have overlapping functions, with TatA having by far the more important role.

Genes:
* K645_1236: Preprotein translocase subunit secY [K03076]
* K645_821: preprotein translocase subunit SecE [K03073]
* K645_976: preprotein translocase subunit [K03075]
* K645_481: Protein translocase subunit SecD [K12257]
* K645_941: Preprotein Translocase YajC Subunit [K03210]
* K645_1056: Inner membrane protein oxaA [K03217]
* K645_286: Protein translocase subunit secA [K03070; EC 7.4.2.8]
* K645_2146: Signal recognition particle protein [K03106; EC 3.6.5.4]
* K645_2491: Cell division protein ftsY-like protein [K03110]
* K645_2851: Sec-Independent Protein Translocase [K03116]
* K645_471: Sec-independent-protein-translocase TatA/E [K03116]
* K645_1871: Sec-independent protein translocase TatC [K03118]
* K645_2591: Signal peptidase I [K03100; EC 3.4.21.89]
* K645_811: Lipoprotein signal peptidase [K03101; EC 3.4.23.36]
